A KEGG organism pathway
Organism: Delftia sp. UGAL515B_04 (Prokaryotes > Bacteria > Betaproteobacteria > Delftia)
The steps and any description are KEGG's general ones. This genome's genes are matched to them by orthology.
Only part of this genome's gene assignments is listed here.

Reactions:
UDP-alpha-D-galactose <=> UDP-glucose. UDP-glucose <=> UDP-alpha-D-galactose (R00291, EC 5.1.3.2). Catalysed by UDP-glucose 4-epimerase: galE (OK021_11520).

The pathway described above: Galactose metabolism - Delftia sp. UGAL515B_04
KEGG pathway delu00052
Class: Metabolism > Carbohydrate metabolism
